# Microbial metabolism in diverse environments - Neisseria meningitidis 510612 (serogroup A)
KEGG pathway nmx01120
Organism: Neisseria meningitidis 510612 (serogroup A) (Prokaryotes > Bacteria > Betaproteobacteria > Neisseria)
Derived from the reference map by orthology, which does not show that the pathway is active here.
Only part of this genome's gene assignments is listed here.
Class: Pathway map

Pentose phosphate pathway (Pentose phosphate cycle) (module M00004, complete in this genome)
1. beta-D-Glucose 6-phosphate <=> D-Glucono-1,5-lactone 6-phosphate. beta-D-Glucose 6-phosphate + NADP+ <=> D-Glucono-1,5-lactone 6-phosphate + NADPH + H+ (R02736, EC 1.1.1.363, 1.1.1.49). Catalysed by glucose-6-phosphate 1-dehydrogenase: zwf (NMA510612_1786). Alternatively: beta-D-Glucose 6-phosphate + NAD+ <=> D-Glucono-1,5-lactone 6-phosphate + NADH + H+ (R10907, EC 1.1.1.363). Catalysed by glucose-6-phosphate 1-dehydrogenase: zwf.
2. D-Glucono-1,5-lactone 6-phosphate <=> 6-Phospho-D-gluconate. D-Glucono-1,5-lactone 6-phosphate + H2O <=> 6-Phospho-D-gluconate (R02035, EC 3.1.1.31). Catalysed by 6-phosphogluconolactonase: pgl (NMA510612_1783).
3. 6-Phospho-D-gluconate <=> D-Ribulose 5-phosphate. 6-Phospho-D-gluconate + NADP+ <=> D-Ribulose 5-phosphate + CO2 + NADPH + H+ (R01528, EC 1.1.1.44). Catalysed by 6-phosphogluconate dehydrogenase: gnd (NMA510612_0288). Alternatively: 6-Phospho-D-gluconate + NAD+ <=> D-Ribulose 5-phosphate + CO2 + NADH + H+ (R10221, EC 1.1.1.343). Catalysed by 6-phosphogluconate dehydrogenase: gnd.
4. D-Ribulose 5-phosphate <=> D-Xylulose 5-phosphate (R01529, EC 5.1.3.1). Catalysed by ribulose-phosphate 3-epimerase: rpe (NMA510612_1568).
5. From the product of step 3: D-Ribulose 5-phosphate <=> D-Ribose 5-phosphate. D-Ribose 5-phosphate <=> D-Ribulose 5-phosphate (R01056, EC 5.3.1.6). Catalysed by ribose 5-phosphate isomerase A: rpiA (NMA510612_1924).
6. D-Ribose 5-phosphate + D-Xylulose 5-phosphate <=> Sedoheptulose 7-phosphate + D-Glyceraldehyde 3-phosphate. Sedoheptulose 7-phosphate + D-Glyceraldehyde 3-phosphate <=> D-Ribose 5-phosphate + D-Xylulose 5-phosphate (R01641, EC 2.2.1.1). Catalysed by transketolase: tkt (NMA510612_1862).
7. Sedoheptulose 7-phosphate + D-Glyceraldehyde 3-phosphate <=> D-Erythrose 4-phosphate + D-Fructose 6-phosphate (R08575, EC 2.2.1.2). Catalysed by transaldolase: tal (NMA510612_2422).
8. D-Erythrose 4-phosphate + D-Xylulose 5-phosphate <=> D-Fructose 6-phosphate + D-Glyceraldehyde 3-phosphate. D-Fructose 6-phosphate + D-Glyceraldehyde 3-phosphate <=> D-Erythrose 4-phosphate + D-Xylulose 5-phosphate (R01067, EC 2.2.1.1). Catalysed by transketolase: tkt.
9. D-Fructose 6-phosphate <=> alpha-D-Glucose 6-phosphate. alpha-D-Glucose 6-phosphate <=> D-Fructose 6-phosphate (R13199, EC 5.3.1.9). Catalysed by glucose-6-phosphate isomerase: pgi1 (NMA510612_1780), pgi2 (NMA510612_2442).
10. alpha-D-Glucose 6-phosphate <=> beta-D-Glucose 6-phosphate (R02739, EC 5.3.1.9). Catalysed by glucose-6-phosphate isomerase: pgi1, pgi2.

Methylcitrate cycle (module M00982, complete in this genome)
1. Oxaloacetate + Propanoyl-CoA <=> 2-Methylcitrate. 2-Methylcitrate + CoA <=> Propanoyl-CoA + Oxaloacetate + H2O (R00931, EC 2.3.3.5). Catalysed by 2-methylcitrate synthase: prpC (NMA510612_2316).
2. 2-Methylcitrate <=> 2-Methyl-trans-aconitate. 2-Methylcitrate <=> 2-Methyl-trans-aconitate + H2O (R11263, EC 4.2.1.117). Catalysed by 2-methylcitrate dehydratase (2-methyl-trans-aconitate forming): acnA (NMA510612_2314).
3. 2-Methyl-trans-aconitate <=> (Z)-But-2-ene-1,2,3-tricarboxylate (R11264, EC 5.3.3.-). Catalysed by 2-methylaconitate isomerase: prpF (NMA510612_2313).
4. (Z)-But-2-ene-1,2,3-tricarboxylate <=> (2S,3R)-3-Hydroxybutane-1,2,3-tricarboxylate. (2S,3R)-3-Hydroxybutane-1,2,3-tricarboxylate <=> (Z)-But-2-ene-1,2,3-tricarboxylate + H2O (R04425, EC 4.2.1.99). Catalysed by aconitate hydratase 2 / 2-methylisocitrate dehydratase: acnB (NMA510612_1984).
5. (2S,3R)-3-Hydroxybutane-1,2,3-tricarboxylate <=> Succinate. (2S,3R)-3-Hydroxybutane-1,2,3-tricarboxylate <=> Pyruvate + Succinate (R00409, EC 4.1.3.30). Catalysed by methylisocitrate lyase: prpB (NMA510612_2317).
6. Succinate <=> Fumarate. Quinone + Succinate <=> Hydroquinone + Fumarate (R02164, EC 1.3.5.1). Catalysed by succinate dehydrogenase flavoprotein subunit: sdhA (NMA510612_1280); succinate dehydrogenase iron-sulfur subunit: sdhB (NMA510612_1281); succinate dehydrogenase cytochrome b subunit: sdhC (NMA510612_1278); succinate dehydrogenase membrane anchor subunit: sdhD (NMA510612_1279).
7. Fumarate <=> (S)-Malate. (S)-Malate <=> Fumarate + H2O (R01082, EC 4.2.1.2). Catalysed by fumarate hydratase, class I: fumA (NMA510612_2037); fumarate hydratase, class II: fumC (NMA510612_1864).
8. (S)-Malate <=> Oxaloacetate. (S)-Malate + Quinone <=> Oxaloacetate + Hydroquinone (R00361, EC 1.1.5.4). Catalysed by malate dehydrogenase (quinone): mqo (NMA510612_0351).

Entner-Doudoroff pathway, glucose-6P => glyceraldehyde-3P + pyruvate (module M00008, complete in this genome)
1. beta-D-Glucose 6-phosphate <=> D-Glucono-1,5-lactone 6-phosphate. Reaction R02736 (zwf), as in step 1 of module M00004.
2. D-Glucono-1,5-lactone 6-phosphate <=> 6-Phospho-D-gluconate. Reaction R02035 (pgl), as in step 2 of module M00004.
3. 6-Phospho-D-gluconate <=> 2-Dehydro-3-deoxy-6-phospho-D-gluconate. 6-Phospho-D-gluconate <=> 2-Dehydro-3-deoxy-6-phospho-D-gluconate + H2O (R02036, EC 4.2.1.12). Catalysed by phosphogluconate dehydratase: edd (NMA510612_1787).
4. 2-Dehydro-3-deoxy-6-phospho-D-gluconate <=> D-Glyceraldehyde 3-phosphate + Pyruvate (R05605, EC 4.1.2.14). Catalysed by 2-dehydro-3-deoxyphosphogluconate aldolase / (4S)-4-hydroxy-2-oxoglutarate aldolase: eda (NMA510612_1788).

Phosphate acetyltransferase-acetate kinase pathway, acetyl-CoA => acetate (module M00579, complete in this genome)
1. Acetyl-CoA <=> Acetyl phosphate. Acetyl-CoA + Orthophosphate <=> CoA + Acetyl phosphate (R00230, EC 2.3.1.8). Catalysed by phosphate acetyltransferase: NMA510612_0942.
2. Acetyl phosphate <=> Acetate. ATP + Acetate <=> ADP + Acetyl phosphate (R00315, EC 2.7.2.1). Catalysed by acetate kinase: ackA1 (NMA510612_1933), ackA2 (NMA510612_2311).

Reductive pentose phosphate cycle (Calvin cycle) (module M00165, partly present)
1. CO2 + D-Ribulose 1,5-bisphosphate <=> 3-Phospho-D-glycerate. Reaction R00024.
2. 3-Phospho-D-glycerate <=> 3-Phospho-D-glyceroyl phosphate. ATP + 3-Phospho-D-glycerate <=> ADP + 3-Phospho-D-glyceroyl phosphate (R01512, EC 2.7.2.3). Catalysed by phosphoglycerate kinase: pgk (NMA510612_0281).
3. 3-Phospho-D-glyceroyl phosphate <=> D-Glyceraldehyde 3-phosphate. D-Glyceraldehyde 3-phosphate + Orthophosphate + NAD+ <=> 3-Phospho-D-glyceroyl phosphate + NADH + H+ (R01061, EC 1.2.1.12). Catalysed by glyceraldehyde 3-phosphate dehydrogenase (phosphorylating): gapA (NMA510612_0078), gapC (NMA510612_0268).
4. D-Glyceraldehyde 3-phosphate <=> Glycerone phosphate (R01015, EC 5.3.1.1). Catalysed by triosephosphate isomerase (TIM): tpiA (NMA510612_0626).
5. D-Glyceraldehyde 3-phosphate + Glycerone phosphate <=> D-Fructose 1,6-bisphosphate. D-Fructose 1,6-bisphosphate <=> Glycerone phosphate + D-Glyceraldehyde 3-phosphate (R01068, EC 4.1.2.13). Catalysed by fructose-bisphosphate aldolase, class II: fba (NMA510612_0647).
6. D-Fructose 1,6-bisphosphate <=> D-Fructose 6-phosphate. D-Fructose 1,6-bisphosphate + H2O <=> D-Fructose 6-phosphate + Orthophosphate (R00762, EC 3.1.3.11). Catalysed by fructose-1,6-bisphosphatase I: fbp (NMA510612_1398).
7. D-Fructose 6-phosphate + D-Glyceraldehyde 3-phosphate <=> D-Erythrose 4-phosphate + D-Xylulose 5-phosphate. Reaction R01067 (tkt), as in step 8 of module M00004.
8. D-Erythrose 4-phosphate + Glycerone phosphate <=> Sedoheptulose 1,7-bisphosphate. Sedoheptulose 1,7-bisphosphate <=> Glycerone phosphate + D-Erythrose 4-phosphate (R01829, EC 4.1.2.13). Catalysed by fructose-bisphosphate aldolase, class II: fba.
9. From the product of step 7: D-Erythrose 4-phosphate + D-Fructose 6-phosphate <=> Sedoheptulose 7-phosphate + D-Glyceraldehyde 3-phosphate. Reaction R08575 (tal), as in step 7 of module M00004.
10. From the product of step 8: Sedoheptulose 1,7-bisphosphate <=> Sedoheptulose 7-phosphate. Reaction R01845.
11. Sedoheptulose 7-phosphate + D-Glyceraldehyde 3-phosphate <=> D-Ribose 5-phosphate + D-Xylulose 5-phosphate. Reaction R01641 (tkt), as in step 6 of module M00004.
12. D-Ribose 5-phosphate <=> D-Ribulose 5-phosphate. Reaction R01056 (rpiA), as in step 5 of module M00004.
13. From the product of step 11: D-Xylulose 5-phosphate <=> D-Ribulose 5-phosphate. Reaction R01529 (rpe), as in step 4 of module M00004.
14. D-Ribulose 5-phosphate <=> D-Ribulose 1,5-bisphosphate. Reaction R01523.

Reductive citrate cycle (Arnon-Buchanan cycle) (module M00173, partly present)
1. Acetyl-CoA <=> Pyruvate. Reaction R01196 or R10866.
2. Pyruvate <=> Phosphoenolpyruvate. ATP + Pyruvate + H2O <=> AMP + Phosphoenolpyruvate + Orthophosphate (R00199, EC 2.7.9.2). Catalysed by pyruvate, water dikinase: ppsA (NMA510612_0925).
3. Phosphoenolpyruvate <=> Oxaloacetate. Orthophosphate + Oxaloacetate <=> H2O + Phosphoenolpyruvate + CO2 (R00345, EC 4.1.1.31). Catalysed by phosphoenolpyruvate carboxylase: ppc (NMA510612_0397).
4. Oxaloacetate <=> (S)-Malate. Reaction R00342.
5. (S)-Malate <=> Fumarate. Reaction R01082 (fumA, fumC), as in step 7 of module M00982.
6. Fumarate <=> Succinate. Reaction R02164 (sdhA, sdhB, sdhC, sdhD), as in step 6 of module M00982.
7. Succinate <=> Succinyl-CoA. ATP + Succinate + CoA <=> ADP + Orthophosphate + Succinyl-CoA (R00405, EC 6.2.1.5). Catalysed by succinyl-CoA synthetase alpha subunit: sucD (NMA510612_1290); succinyl-CoA synthetase beta subunit: sucC (NMA510612_1289).
8. Succinyl-CoA <=> 2-Oxoglutarate. Reaction R01197.
9. 2-Oxoglutarate <=> Isocitrate. Isocitrate + NADP+ <=> 2-Oxoglutarate + CO2 + NADPH + H+ (R00267, EC 1.1.1.42). Catalysed by isocitrate dehydrogenase: icd (NMA510612_1241).
10. Isocitrate <=> cis-Aconitate. Isocitrate <=> cis-Aconitate + H2O (R01900, EC 4.2.1.3). Catalysed by aconitate hydratase 2 / 2-methylisocitrate dehydratase: acnB.
11. cis-Aconitate <=> Citrate. Citrate <=> cis-Aconitate + H2O (R01325, EC 4.2.1.3). Catalysed by aconitate hydratase 2 / 2-methylisocitrate dehydratase: acnB.
12. Citrate <=> (3S)-Citryl-CoA. Reaction R01322.
13. (3S)-Citryl-CoA <=> Oxaloacetate + Acetyl-CoA. Reaction R00354.

Assimilatory sulfate reduction, sulfate => H2S (module M00176, partly present)
1. Sulfate <=> Adenylyl sulfate. ATP + Sulfate <=> Diphosphate + Adenylyl sulfate (R00529, EC 2.7.7.4). Catalysed by sulfate adenylyltransferase subunit 1: cysN (NMA510612_1513); sulfate adenylyltransferase subunit 2: cysD (NMA510612_1514).
2. Adenylyl sulfate <=> 3'-Phosphoadenylyl sulfate. Reaction R00509.
3. 3'-Phosphoadenylyl sulfate <=> Sulfite. Thioredoxin + 3'-Phosphoadenylyl sulfate <=> Thioredoxin disulfide + Sulfite + Adenosine 3',5'-bisphosphate (R02021, EC 1.8.4.8). Catalysed by phosphoadenosine phosphosulfate reductase: cysH (NMA510612_1515).
4. Sulfite <=> Hydrogen sulfide. Hydrogen sulfide + 3 NADP+ + 3 H2O <=> Sulfite + 3 NADPH + 3 H+ (R00858, EC 1.8.1.2). Catalysed by sulfite reductase (NADPH) flavoprotein alpha-component: cysJ (NMA510612_1512); sulfite reductase (NADPH) hemoprotein beta-component: cysI (NMA510612_1511).

Further reactions
* Acetyl-CoA <=> Malonyl-CoA. ATP + Acetyl-CoA + HCO3- <=> ADP + Orthophosphate + Malonyl-CoA (R00742, EC 6.4.1.2). Catalysed by acetyl-CoA carboxylase, biotin carboxylase subunit: accC (NMA510612_0658); acetyl-CoA carboxylase carboxyl transferase subunit alpha: accA (NMA510612_1500); acetyl-CoA carboxylase carboxyl transferase subunit beta: accD (NMA510612_0986); acetyl-CoA carboxylase biotin carboxyl carrier protein: accB (NMA510612_0659).
* Oxaloacetate + Acetyl-CoA <=> Citrate. Citrate + CoA <=> Acetyl-CoA + H2O + Oxaloacetate (R00351, EC 2.3.3.1, 2.3.3.5). Catalysed by citrate synthase: gltA (NMA510612_1283); 2-methylcitrate synthase: prpC.
* Isocitrate <=> Oxalosuccinate. Isocitrate + NADP+ <=> Oxalosuccinate + NADPH + H+ (R01899, EC 1.1.1.42). Catalysed by isocitrate dehydrogenase: icd.
* Oxalosuccinate <=> 2-Oxoglutarate. Oxalosuccinate <=> 2-Oxoglutarate + CO2 (R00268, EC 1.1.1.42). Catalysed by isocitrate dehydrogenase: icd.
* 2-Oxoglutarate <=> L-Glutamate. L-Glutamate + NADP+ + H2O <=> 2-Oxoglutarate + Ammonia + NADPH + H+ (R00248, EC 1.4.1.4). Catalysed by glutamate dehydrogenase (NADP+): gdhA3 (NMA510612_2213).
* 5-Oxopentanoate <=> Glutarate. 5-Oxopentanoate + NAD+ + H2O <=> Glutarate + NADH + H+ (R02401, EC 1.2.1.20). Catalysed by succinate-semialdehyde dehydrogenase / glutarate-semialdehyde dehydrogenase: gabD (NMA510612_1899).
* Glycine <=> L-Serine. 5,10-Methylenetetrahydrofolate + Glycine + H2O <=> Tetrahydrofolate + L-Serine (R00945, EC 2.1.2.1). Catalysed by glycine hydroxymethyltransferase: glyA (NMA510612_1393).
* Hydroxypyruvate <=> D-Glycerate. D-Glycerate + NAD+ <=> Hydroxypyruvate + NADH + H+ (R01388, EC 1.1.1.29). Catalysed by glycerate dehydrogenase: hprA (NMA510612_0297).
* 2-Phospho-D-glycerate <=> Phosphoenolpyruvate. 2-Phospho-D-glycerate <=> Phosphoenolpyruvate + H2O (R00658, EC 4.2.1.11). Catalysed by enolase 1/2/3: eno (NMA510612_1655).
* Formate + Tetrahydrofolate <=> 10-Formyltetrahydrofolate. Tetrahydrofolate + Formate + ATP <=> ADP + Orthophosphate + 10-Formyltetrahydrofolate (R00943, EC 6.3.4.3). Catalysed by formate--tetrahydrofolate ligase: fhs (NMA510612_0683).
* 10-Formyltetrahydrofolate <=> 5,10-Methenyltetrahydrofolate. 5,10-Methenyltetrahydrofolate + H2O <=> 10-Formyltetrahydrofolate + H+ (R01655, EC 3.5.4.9). Catalysed by methylenetetrahydrofolate dehydrogenase (NADP+) / methenyltetrahydrofolate cyclohydrolase: folD (NMA510612_0372).
* 5,10-Methenyltetrahydrofolate <=> 5,10-Methylenetetrahydrofolate. 5,10-Methylenetetrahydrofolate + NADP+ <=> 5,10-Methenyltetrahydrofolate + NADPH (R01220, EC 1.5.1.5). Catalysed by methylenetetrahydrofolate dehydrogenase (NADP+) / methenyltetrahydrofolate cyclohydrolase: folD.
* 5,10-Methylenetetrahydrofolate <=> 5-Methyltetrahydrofolate. 5-Methyltetrahydrofolate + NAD+ <=> 5,10-Methylenetetrahydrofolate + NADH + H+ (R07168, EC 1.5.1.54). Catalysed by methylenetetrahydrofolate reductase (NADH): metF (NMA510612_1271).
* L-Aspartate <=> 4-Phospho-L-aspartate. ATP + L-Aspartate <=> ADP + 4-Phospho-L-aspartate (R00480, EC 2.7.2.4). Catalysed by aspartate kinase: lysC (NMA510612_1907).
* 4-Phospho-L-aspartate <=> L-Aspartate 4-semialdehyde. L-Aspartate 4-semialdehyde + Orthophosphate + NADP+ <=> 4-Phospho-L-aspartate + NADPH + H+ (R02291, EC 1.2.1.11). Catalysed by aspartate-semialdehyde dehydrogenase: asd (NMA510612_0370).
* (S)-Malate <=> Pyruvate + CO2. (S)-Malate + NADP+ <=> Pyruvate + CO2 + NADPH + H+ (R00216, EC 1.1.1.40). Catalysed by malate dehydrogenase (oxaloacetate-decarboxylating)(NADP+): maeA (NMA510612_0974).
* Nitrite <=> Nitric oxide. Nitric oxide + H2O + Ferricytochrome c <=> Nitrite + Ferrocytochrome c + H+ (R00783, EC 1.7.2.1). Catalysed by nitrite reductase (NO-forming): aniA (NMA510612_2118).
* Nitrite <=> Nitric oxide. Nitric oxide + H2O + Oxidized azurin <=> Nitrite + Reduced azurin + H+ (R00785, EC 1.7.2.1). Catalysed by nitrite reductase (NO-forming): aniA.
* Nitric oxide <=> Nitrous oxide. 2 Nitric oxide + 2 Ferrocytochrome c + 2 H+ <=> Nitrous oxide + 2 Ferricytochrome c + H2O (R00294, EC 1.7.2.5). Catalysed by nitric oxide reductase subunit B: norB (NMA510612_2117).
* Glycolaldehyde <=> Glycolate. Glycolaldehyde + NAD+ + H2O <=> Glycolate + NADH + H+ (R01333, EC 1.2.1.21). Catalysed by lactaldehyde dehydrogenase / glycolaldehyde dehydrogenase: aldA (NMA510612_0526).
* Glycolate <=> Glyoxylate. Glycolate + NAD+ <=> Glyoxylate + NADH + H+ (R00717, EC 1.1.1.29). Catalysed by glycerate dehydrogenase: hprA.
* Pyruvate <=> Phosphoenolpyruvate. ATP + Pyruvate <=> ADP + Phosphoenolpyruvate (R00200, EC 2.7.1.40). Catalysed by pyruvate kinase: pykA (NMA510612_0188).
* Pyruvate <=> Acetyl-CoA. Pyruvate + CoA + NAD+ <=> Acetyl-CoA + CO2 + NADH + H+ (R00209, EC 1.2.1.104). Catalysed by pyruvate dehydrogenase E1 component: aceE (NMA510612_1721); dihydrolipoyl dehydrogenase: lpdA2 (NMA510612_1276), lpdA1 (NMA510612_1287), lpdA (NMA510612_1723); pyruvate dehydrogenase E2 component (dihydrolipoyllysine-residue acetyltransferase): aceF (NMA510612_1722).
* Succinate semialdehyde <=> Succinate. Succinate semialdehyde + NAD+ + H2O <=> Succinate + NADH + H+ (R00713, EC 1.2.1.16, 1.2.1.24). Catalysed by succinate-semialdehyde dehydrogenase / glutarate-semialdehyde dehydrogenase: gabD; succinate-semialdehyde dehydrogenase: NMA510612_1734.
* Succinate semialdehyde <=> Succinate. Succinate semialdehyde + NADP+ + H2O <=> Succinate + NADPH + H+ (R00714, EC 1.2.1.16, 1.2.1.79). Catalysed by succinate-semialdehyde dehydrogenase / glutarate-semialdehyde dehydrogenase: gabD; succinate-semialdehyde dehydrogenase: NMA510612_1734.
* L-Glutamate <=> 2-Oxoglutarate. L-Glutamate + NAD+ + H2O <=> 2-Oxoglutarate + Ammonia + NADH + H+ (R00243, EC 1.4.1.2). Catalysed by glutamate dehydrogenase: gdhA1 (NMA510612_1886).
* 2-Oxoglutarate <=> Succinyl-CoA. 2-Oxoglutarate + CoA + NAD+ <=> Succinyl-CoA + CO2 + NADH + H+ (R08549, EC 1.2.1.105). Catalysed by 2-oxoglutarate dehydrogenase E1 component: sucA (NMA510612_1284); dihydrolipoyl dehydrogenase: lpdA2, lpdA1, lpdA; 2-oxoglutarate dehydrogenase E2 component (dihydrolipoamide succinyltransferase): sucB (NMA510612_1285).
* L-Glutamate <=> L-Glutamyl-tRNA(Glu). tRNA(Glu) + L-Glutamate + ATP <=> L-Glutamyl-tRNA(Glu) + Diphosphate + AMP (R05578, EC 6.1.1.17). Catalysed by glutamyl-tRNA synthetase: gltX (NMA510612_0273).
* L-Glutamyl-tRNA(Glu) <=> (S)-4-Amino-5-oxopentanoate. L-Glutamyl-tRNA(Glu) + NADPH + H+ <=> (S)-4-Amino-5-oxopentanoate + tRNA(Glu) + NADP+ (R04109, EC 1.2.1.70). Catalysed by glutamyl-tRNA reductase: hemA (NMA510612_0858).
* (S)-4-Amino-5-oxopentanoate <=> 5-Aminolevulinate. 5-Aminolevulinate <=> (S)-4-Amino-5-oxopentanoate (R02272, EC 5.4.3.8). Catalysed by glutamate-1-semialdehyde 2,1-aminomutase: hemL (NMA510612_0653).
* 5-Aminolevulinate <=> Porphobilinogen. 2 5-Aminolevulinate <=> Porphobilinogen + 2 H2O (R00036, EC 4.2.1.24). Catalysed by porphobilinogen synthase: hemB (NMA510612_1133).
* Porphobilinogen <=> Hydroxymethylbilane. 4 Porphobilinogen + H2O <=> Hydroxymethylbilane + 4 Ammonia (R00084, EC 2.5.1.61). Catalysed by hydroxymethylbilane synthase: hemC (NMA510612_0807).
* Hydroxymethylbilane <=> Uroporphyrinogen III. Hydroxymethylbilane <=> Uroporphyrinogen III + H2O (R03165, EC 4.2.1.75). Catalysed by uroporphyrinogen-III synthase: hemD (NMA510612_1108).
* Uroporphyrinogen III <=> Precorrin 2. 2 S-Adenosyl-L-methionine + Uroporphyrinogen III <=> 2 S-Adenosyl-L-homocysteine + Precorrin 2 (R03194, EC 2.1.1.107). Catalysed by uroporphyrin-III C-methyltransferase / precorrin-2 dehydrogenase / sirohydrochlorin ferrochelatase: cysG (NMA510612_1516); uroporphyrin-III C-methyltransferase: hemX (NMA510612_1109).
* Precorrin 2 <=> Sirohydrochlorin. Precorrin 2 + NAD+ <=> Sirohydrochlorin + NADH + H+ (R03947, EC 1.3.1.76). Catalysed by uroporphyrin-III C-methyltransferase / precorrin-2 dehydrogenase / sirohydrochlorin ferrochelatase: cysG.
* D-Ribose 5-phosphate <=> 5-Phospho-alpha-D-ribose 1-diphosphate. ATP + D-Ribose 5-phosphate <=> AMP + 5-Phospho-alpha-D-ribose 1-diphosphate (R01049, EC 2.7.6.1). Catalysed by ribose-phosphate pyrophosphokinase: prsA (NMA510612_1214).
* L-Serine <=> O-Acetyl-L-serine. L-Serine + Acetyl-CoA <=> O-Acetyl-L-serine + CoA (R00586, EC 2.3.1.30). Catalysed by serine O-acetyltransferase: cysE (NMA510612_0838).
* Hydrogen sulfide + O-Acetyl-L-serine <=> Acetate + L-Cysteine. O-Acetyl-L-serine + Hydrogen sulfide <=> L-Cysteine + Acetate (R00897, EC 2.5.1.47). Catalysed by cysteine synthase: cysK (NMA510612_1090).
* L-Serine <=> 5,10-Methylenetetrahydromethanopterin. L-Serine + 5,6,7,8-Tetrahydromethanopterin <=> 5,10-Methylenetetrahydromethanopterin + Glycine + H2O (R09099, EC 2.1.2.1). Catalysed by glycine hydroxymethyltransferase: glyA.
* 2-Phospho-D-glycerate <=> 3-Phospho-D-glycerate (R01518, EC 5.4.2.11). Catalysed by 2,3-bisphosphoglycerate-dependent phosphoglycerate mutase: gpmA (NMA510612_2025).
* alpha-D-Glucose 6-phosphate <=> beta-D-Fructose 6-phosphate (R02740, EC 5.3.1.9). Catalysed by glucose-6-phosphate isomerase: pgi1, pgi2.
* 4-Hydroxybenzoate <=> Phenol. 4-Hydroxybenzoate <=> Phenol + CO2 (R01238, EC 4.1.1.61). Catalysed by flavin prenyltransferase: ubiX (NMA510612_0557).
* S-(Hydroxymethyl)glutathione <=> S-Formylglutathione. S-(Hydroxymethyl)glutathione + NAD+ <=> S-Formylglutathione + NADH + H+ (R06983, EC 1.1.1.284). Catalysed by S-(hydroxymethyl)glutathione dehydrogenase / alcohol dehydrogenase: adhC (NMA510612_1678).
* S-Formylglutathione <=> Formate. S-Formylglutathione + H2O <=> Formate + Glutathione (R00527, EC 3.1.2.12). Catalysed by S-formylglutathione hydrolase: esd (NMA510612_1679).
* D-Gluconic acid <=> 6-Phospho-D-gluconate. ATP + D-Gluconic acid <=> ADP + 6-Phospho-D-gluconate (R01737, EC 2.7.1.12). Catalysed by gluconokinase: gntK (NMA510612_0444).
* L-Aspartate 4-semialdehyde <=> (2S,4S)-4-Hydroxy-2,3,4,5-tetrahydrodipicolinate. L-Aspartate 4-semialdehyde + Pyruvate <=> (2S,4S)-4-Hydroxy-2,3,4,5-tetrahydrodipicolinate + H2O (R10147, EC 4.3.3.7). Catalysed by 4-hydroxy-tetrahydrodipicolinate synthase: dapA (NMA510612_1252).
* Ammonia <=> L-Glutamine. ATP + L-Glutamate + Ammonia <=> ADP + Orthophosphate + L-Glutamine (R00253, EC 6.3.1.2). Catalysed by glutamine synthetase: glnA (NMA510612_2406).
* O-Succinyl-L-homoserine + Hydrogen sulfide <=> L-Homocysteine + Succinate (R01288, EC 2.5.1.48, 2.5.1.-). Catalysed by cystathionine gamma-synthase: metB (NMA510612_1134); O-succinylhomoserine sulfhydrylase: metZ (NMA510612_2033).
* Thiosulfate <=> Sulfite. Thiosulfate + Cyanide ion <=> Sulfite + Thiocyanate (R01931, EC 2.8.1.1). Catalysed by thiosulfate sulfurtransferase: NMA510612_1116.
* D-Glucose 1-phosphate <=> UDP-glucose. UTP + D-Glucose 1-phosphate <=> Diphosphate + UDP-glucose (R00289, EC 2.7.7.9). Catalysed by UTP--glucose-1-phosphate uridylyltransferase: galU (NMA510612_0949).
* O-Phospho-L-serine <=> L-Serine. O-Phospho-L-serine + H2O <=> L-Serine + Orthophosphate (R00582, EC 3.1.3.3). Catalysed by phosphoserine phosphatase: serB (NMA510612_1315).
* (R)-Lactate <=> Pyruvate. (R)-Lactate + NAD+ <=> Pyruvate + NADH + H+ (R00704, EC 1.1.1.28). Catalysed by D-lactate dehydrogenase (quinone): dld (NMA510612_1345); D-lactate dehydrogenase: ldhA (NMA510612_2189).
* Ethanol <=> Acetaldehyde. Ethanol + NAD+ <=> Acetaldehyde + NADH + H+ (R00754, EC 1.1.1.1). Catalysed by S-(hydroxymethyl)glutathione dehydrogenase / alcohol dehydrogenase: adhC; alcohol dehydrogenase, propanol-preferring: adhA (NMA510612_0818).
* D-Fructose 1-phosphate <=> Glycerone phosphate. D-Fructose 1-phosphate <=> Glycerone phosphate + D-Glyceraldehyde (R02568, EC 4.1.2.13). Catalysed by fructose-bisphosphate aldolase, class II: fba.
* alpha-D-Glucose <=> beta-D-Glucose (R01602, EC 5.1.3.3). Catalysed by aldose 1-epimerase: galM (NMA510612_2368).
* beta-D-Glucose <=> beta-D-Glucose 6-phosphate. ATP + beta-D-Glucose <=> ADP + beta-D-Glucose 6-phosphate (R01600, EC 2.7.1.2). Catalysed by glucokinase: glk (NMA510612_1782).
* alpha-D-Glucose <=> alpha-D-Glucose 6-phosphate. ATP + alpha-D-Glucose <=> ADP + alpha-D-Glucose 6-phosphate (R01786, EC 2.7.1.2). Catalysed by glucokinase: glk.
* D-Glucose 1-phosphate <=> alpha-D-Glucose 6-phosphate (R00959, EC 5.4.2.2). Catalysed by phosphomannomutase / phosphoglucomutase: pgm (NMA510612_1122).
* Pyridoxamine <=> Pyridoxal. Pyridoxamine + H2O + Oxygen <=> Pyridoxal + Ammonia + Hydrogen peroxide (R01710, EC 1.4.3.5). Catalysed by pyridoxamine 5'-phosphate oxidase: pdxH (NMA510612_1741).
* Pyridoxine <=> Pyridoxal. Pyridoxine + Oxygen <=> Pyridoxal + Hydrogen peroxide (R01711, EC 1.4.3.5). Catalysed by pyridoxamine 5'-phosphate oxidase: pdxH.
* L-Homoserine <=> O-Phospho-L-homoserine. ATP + L-Homoserine <=> ADP + O-Phospho-L-homoserine (R01771, EC 2.7.1.39). Catalysed by homoserine kinase type II: thrB (NMA510612_0443).
* O-Phospho-L-homoserine <=> L-Threonine. O-Phospho-L-homoserine + H2O <=> L-Threonine + Orthophosphate (R01466, EC 4.2.3.1). Catalysed by threonine synthase: thrC (NMA510612_1593).
* L-Homoserine <=> L-Aspartate 4-semialdehyde. L-Homoserine + NAD+ <=> L-Aspartate 4-semialdehyde + NADH + H+ (R01773, EC 1.1.1.3). Catalysed by homoserine dehydrogenase: hom (NMA510612_1550).
* L-Homoserine <=> L-Aspartate 4-semialdehyde. L-Homoserine + NADP+ <=> L-Aspartate 4-semialdehyde + NADPH + H+ (R01775, EC 1.1.1.3). Catalysed by homoserine dehydrogenase: hom.
* L-Homoserine <=> O-Succinyl-L-homoserine. Succinyl-CoA + L-Homoserine <=> CoA + O-Succinyl-L-homoserine (R01777, EC 2.3.1.46). Catalysed by homoserine O-acetyltransferase/O-succinyltransferase: metX (NMA510612_1266).
* (S)-Lactaldehyde <=> (S)-Lactate. (S)-Lactaldehyde + NAD+ + H2O <=> (S)-Lactate + NADH + H+ (R01446, EC 1.2.1.22). Catalysed by lactaldehyde dehydrogenase / glycolaldehyde dehydrogenase: aldA.
* 4-Hydroxyphenylacetate <=> 3,4-Dihydroxyphenylacetate. 4-Hydroxyphenylacetate + Oxygen + NADH + H+ <=> 3,4-Dihydroxyphenylacetate + NAD+ + H2O (R02698, EC 1.14.14.9). Catalysed by flavin reductase (NADH): NMA510612_0679.
* N-Succinyl-LL-2,6-diaminoheptanedioate <=> LL-2,6-Diaminoheptanedioate. N-Succinyl-LL-2,6-diaminoheptanedioate + H2O <=> Succinate + LL-2,6-Diaminoheptanedioate (R02734, EC 3.5.1.18). Catalysed by succinyl-diaminopimelate desuccinylase: dapE (NMA510612_1949).
* LL-2,6-Diaminoheptanedioate <=> meso-2,6-Diaminoheptanedioate (R02735, EC 5.1.1.7). Catalysed by diaminopimelate epimerase: dapF (NMA510612_1088).
* meso-2,6-Diaminoheptanedioate <=> L-Lysine. meso-2,6-Diaminoheptanedioate <=> L-Lysine + CO2 (R00451, EC 4.1.1.20). Catalysed by diaminopimelate decarboxylase: lysA (NMA510612_0510).
* O-Phospho-L-serine <=> 3-Phosphonooxypyruvate. O-Phospho-L-serine + 2-Oxoglutarate <=> 3-Phosphonooxypyruvate + L-Glutamate (R04173, EC 2.6.1.52). Catalysed by phosphoserine aminotransferase: serC (NMA510612_2127).
* 2,3,4,5-Tetrahydrodipicolinate <=> (2S,4S)-4-Hydroxy-2,3,4,5-tetrahydrodipicolinate. 2,3,4,5-Tetrahydrodipicolinate + NAD+ + H2O <=> (2S,4S)-4-Hydroxy-2,3,4,5-tetrahydrodipicolinate + NADH + H+ (R04198, EC 1.17.1.8). Catalysed by 4-hydroxy-tetrahydrodipicolinate reductase: dapB (NMA510612_0083).
* 2,3,4,5-Tetrahydrodipicolinate <=> (2S,4S)-4-Hydroxy-2,3,4,5-tetrahydrodipicolinate. 2,3,4,5-Tetrahydrodipicolinate + NADP+ + H2O <=> (2S,4S)-4-Hydroxy-2,3,4,5-tetrahydrodipicolinate + NADPH + H+ (R04199, EC 1.17.1.8). Catalysed by 4-hydroxy-tetrahydrodipicolinate reductase: dapB.
* 2,3,4,5-Tetrahydrodipicolinate <=> N-Succinyl-2-L-amino-6-oxoheptanedioate. Succinyl-CoA + 2,3,4,5-Tetrahydrodipicolinate + H2O <=> CoA + N-Succinyl-2-L-amino-6-oxoheptanedioate (R04365, EC 2.3.1.117). Catalysed by 2,3,4,5-tetrahydropyridine-2,6-dicarboxylate N-succinyltransferase: dapD (NMA510612_2440).
* N-Succinyl-LL-2,6-diaminoheptanedioate <=> N-Succinyl-2-L-amino-6-oxoheptanedioate. N-Succinyl-LL-2,6-diaminoheptanedioate + 2-Oxoglutarate <=> N-Succinyl-2-L-amino-6-oxoheptanedioate + L-Glutamate (R04475, EC 2.6.1.17). Catalysed by acetylornithine/N-succinyldiaminopimelate aminotransferase: argD (NMA510612_1758).
* trans-3-Chloro-2-propene-1-ol <=> trans-3-Chloroallyl aldehyde. trans-3-Chloro-2-propene-1-ol + NAD+ <=> trans-3-Chloroallyl aldehyde + NADH + H+ (R05233, EC 1.1.1.1). Catalysed by S-(hydroxymethyl)glutathione dehydrogenase / alcohol dehydrogenase: adhC; alcohol dehydrogenase, propanol-preferring: adhA.
* cis-3-Chloro-2-propene-1-ol <=> cis-3-Chloroallyl aldehyde. cis-3-Chloro-2-propene-1-ol + NAD+ <=> cis-3-Chloroallyl aldehyde + NADH + H+ (R05234, EC 1.1.1.1). Catalysed by S-(hydroxymethyl)glutathione dehydrogenase / alcohol dehydrogenase: adhC; alcohol dehydrogenase, propanol-preferring: adhA.
* 1-Hydroxymethylnaphthalene <=> 1-Naphthaldehyde. 1-Hydroxymethylnaphthalene + NAD+ <=> 1-Naphthaldehyde + NADH + H+ (R06917, EC 1.1.1.1). Catalysed by S-(hydroxymethyl)glutathione dehydrogenase / alcohol dehydrogenase: adhC; alcohol dehydrogenase, propanol-preferring: adhA.
* (2-Naphthyl)methanol <=> 2-Naphthaldehyde. (2-Naphthyl)methanol + NAD+ <=> 2-Naphthaldehyde + NADH + H+ (R06927, EC 1.1.1.1). Catalysed by S-(hydroxymethyl)glutathione dehydrogenase / alcohol dehydrogenase: adhC; alcohol dehydrogenase, propanol-preferring: adhA.

Other genes on the map
* fdx-1 (NMA510612_1495): ferredoxin, 2Fe-2S [K04755]

Modules complete in this genome
* Pentose phosphate pathway (Pentose phosphate cycle) (M00004)
* Pentose phosphate pathway, oxidative phase, glucose-6P => ribulose-5P (M00006)
* Pentose phosphate pathway, non-oxidative phase, fructose-6P => ribose-5P (M00007)
* Entner-Doudoroff pathway, glucose-6P => glyceraldehyde-3P + pyruvate (M00008)
* Phosphate acetyltransferase-acetate kinase pathway, acetyl-CoA => acetate (M00579)
* Methylcitrate cycle (M00982)
